Purine Metabolism in an organism or community that the file does not name
Subsystem of Model_iCZ946 (Fabian11lrg/CobraPy-Model-Photosynthesis), a genome-scale metabolic model of an organism or community that the file does not name. It holds 3 reactions and 1 gene.

- ADP + ATP + H+ -> Phosphate + ap4a in the cytoplasm. ADP:ATP adenylyltransferase (EC 2.7.7.53), no gene assigned.
- Adenosine 5'-phosphosulfate + ATP -> Sulfate + ap4a in the cytoplasm. APS:ATP adenylyltransferase (EC 2.7.7.53), no gene assigned.
- H2O + apppa -> ADP + AMP + 2 H+ in the cytoplasm. bis(5-adenosyl)-triphosphatase (EC 3.6.1.29), encoded by snap_masked_Scaffold_346-abinit-gene-0.76.